Purine catabolism in Lactobacillus paracasei subsp paracasei Lpp120
Subsystem of AGORA2 Lactobacillus paracasei subsp paracasei Lpp120, a genome-scale metabolic model of Lactobacillus paracasei subsp paracasei Lpp120, version 2.01. It holds 12 reactions and 14 genes.
Reactions are grouped by the subsystem they have in other AGORA2 strains.

1. 5aizc decarboxylase (5AIZCDC), EC 4.1.1.21
   5-amino-1-(5-phospho-D-ribosyl)imidazole-4-carboxylate + H+ -> 5-amino-1-(5-phospho-D-ribosyl)imidazole + CO2  (cytoplasm)
   Genes: (LPP120_RS00445 and (LPP120_RS01765 or LPP120_RS00440)) or LPP120_RS00440 or LPP120_RS01765 or LPP120_RS00445
   MetaNetX MNXR81638

2. 5-Hydroxyisourate amidohydrolase (5HISAH)
   5-Hydroxyisourate + H2O <-> 5-Hydroxy-2-oxo-4-ureido-2,5-dihydro-1H-imidazole-5-carboxylate + H+  (cytoplasm)
   Genes: LPP120_RS10260 or WP_003594504.1

3. N-Formiminoglycine hydroxylase (FGLYH)
   N-Formimidoylglycine <-> 4-Imidazolone + H2O + H+  (cytoplasm)
   Genes: WP_003595926.1 or LPP120_RS08470

4. Purine nucleoside:orthophosphate ribosyltransferase (PNSDOPRT)
   Nebularine + phosphate <-> Purine + alpha-D-Ribose 1-phosphate  (cytoplasm)
   Genes: WP_003563103.1

5. Purine-Nucleoside Phosphorylase (Guanosine) (PUNP3), EC 2.4.2.1, 2.4.2.15
   Guanosine + phosphate <-> Guanine + alpha-D-Ribose 1-phosphate  (cytoplasm)
   Genes: LPP120_RS09370 or WP_003563103.1
   Rhea 13236; KEGG R02147; MetaNetX MNXR103345

6. Purine-Nucleoside Phosphorylase (Deoxyguanosine) (PUNP4), EC 2.4.2.1, 2.4.2.4
   Deoxyguanosine + phosphate <-> 2-Deoxy-D-ribose 1-phosphate + Guanine  (cytoplasm)
   Genes: LPP120_RS09370 or WP_003563103.1
   Rhea 27741; KEGG R01969; MetaNetX MNXR103346

7. Purine-Nucleoside Phosphorylase (Deoxyadenosine) (PUNP2), EC 2.4.2.1
   2-deoxyadenosine + phosphate <-> 2-Deoxy-D-ribose 1-phosphate + Adenine  (cytoplasm)
   Genes: LPP120_RS09370 or WP_003563103.1
   Rhea 27745; KEGG R02557; MetaNetX MNXR103344

8. Purine-Nucleoside Phosphorylase (Deoxyinosine) (PUNP6), EC 2.4.2.1, 2.4.2.4
   Deoxyinosine + phosphate <-> 2-Deoxy-D-ribose 1-phosphate + Hypoxanthine  (cytoplasm)
   Genes: LPP120_RS09370 or WP_003563103.1
   Rhea 27753; KEGG R02748; MetaNetX MNXR103348

9. Purine-Nucleoside Phosphorylase (Inosine) (PUNP5), EC 2.4.2.1, 2.4.2.15
   Inosine + phosphate <-> Hypoxanthine + alpha-D-Ribose 1-phosphate  (cytoplasm)
   Genes: LPP120_RS09370 or WP_003563103.1
   Rhea 27649; KEGG R01863; MetaNetX MNXR103347

10. Urate-3-ribonucleoside:orthophosphate D-ribosyltransferase (URNRT)
   phosphate + Urate-3-ribonucleoside <-> alpha-D-Ribose 1-phosphate + Urate  (cytoplasm)
   Genes: LPP120_RS09610 or WP_032760169.1

11. Xanthine hydrolysis (XNTHNH)
   H2O + Xanthine <-> 5-Ureido-4-imidazole carboxylate + H+  (cytoplasm)
   Genes: WP_003595926.1 or LPP120_RS08470

12. xanthine phosphoribosyltransferase (XPPT), EC 2.4.2.22, 2.4.2.8
   5-Phospho-alpha-D-ribose 1-diphosphate + Xanthine -> Diphosphate + Xanthosine 5-phosphate  (cytoplasm)
   Genes: LPP120_RS01190 or WP_003566514.1 or LPP120_RS01775
   KEGG R02142; MetaNetX MNXR105243